One subsystem of 983706.0 (lanl/friendlyNets), a genome-scale metabolic model of Bifidobacterium reuteri: 11 reactions and 23 genes.
The model file names no subsystems; reactions are grouped by the subsystem or pathway that their identifiers have in BiGG, VMH, KEGG or MetaCyc, so a group may be only a fragment of its pathway.

- H2O + 2 ATP + CO2 + NH3 → Carbamoylphosphate + 2 ADP + Phosphate + 3 H+ in the cytosol. Carbon-dioxide:ammonia ligase (ADP-forming,carbamate-phosphorylating) (EC 6.3.4.16, 6.3.4.16-), encoded by WP_044088362.1.
- Citrulline + ATP + L-Aspartate → PPi + AMP + 2 H+ + L-Argininosuccinate in the cytosol. L-Citrulline:L-aspartate ligase (AMP-forming) (EC 6.3.4.5), encoded by WP_150335155.1.
- L-Argininosuccinate ⇌ L-Arginine + Fumarate in the cytosol. 2-(Nomega-L-arginino)succinate arginine-lyase (fumarate-forming) (EC 4.3.2.1), encoded by WP_140490573.1.
- L-Aspartate ⇌ NH3 + Fumarate in the cytosol. L-Aspartate ammonia-lyase (EC 3.5.1.38, 4.3.1.1), encoded by WP_150335056.1.
- 2-Oxoglutarate + L-Alanine ⇌ Pyruvate + L-Glutamate in the cytosol. L-Alanine:2-oxoglutarate aminotransferase (EC 2.6.1.2), encoded by WP_223847878.1 or WP_190973752.1.
- L-Glutamine + D-fructose-6-phosphate ⇌ L-Glutamate + D-Glucosamine phosphate in the cytosol. L-glutamine:D-fructose-6-phosphate isomerase (deaminating) (EC 2.6.1.16), encoded by WP_150335628.1.
- ATP + NH3 + L-Glutamate → ADP + Phosphate + L-Glutamine + H+ in the cytosol. L-Glutamate:ammonia ligase (ADP-forming) (EC 6.3.1.2), encoded by WP_044088759.1 or WP_094667715.1.
- H2O + L-Glutamine → NH3 + L-Glutamate in the cytosol. L-Glutamine amidohydrolase (EC 3.5.1.2, 3.5.1.38, 6.3.5.4), encoded by WP_044090079.1 or WP_150335433.1 or WP_044090055.1.
- H2O + NADP + L-Glutamate ⇌ NADPH + NH3 + 2-Oxoglutarate + H+ in the cytosol. L-Glutamate:NADP+ oxidoreductase (deaminating) (EC 1.4.1.3, 1.4.1.4), encoded by WP_150335361.1 or WP_140489861.1 or WP_140489863.1.
- 2-Oxoglutarate + L-Aspartate ⇌ L-Glutamate + Oxaloacetate in the cytosol. L-Aspartate:2-oxoglutarate aminotransferase (EC 2.6.1.1), encoded by WP_150335576.1 or WP_150335555.1 or WP_150335047.1 or WP_190973805.1 or WP_150336086.1 or WP_150335019.1 or WP_150335506.1 or WP_150335612.1.
- NADP + 2 L-Glutamate ⇌ NADPH + 2-Oxoglutarate + L-Glutamine + H+ in the cytosol. L-Glutamate:NADP+ oxidoreductase (transaminating) (EC 1.4.1.13), encoded by WP_140489863.1 and WP_140489861.1.

Subsystem: Alanine, aspartate and glutamate metabolism